One subsystem of Path2Models BMID000000141046, a genome-scale metabolic model of Bordetella petrii (strain ATCC BAA-461 / DSM 12804 / CCUG 43448): 27 reactions and 55 genes.
The model assigns no subsystems; reactions are grouped by the KEGG pathway of their KEGG reaction, so a group may be only a fragment of its pathway. Arrows are two-way because the pipeline did not curate directions.

- (6S)-5,6,7,8-tetrahydrofolate + N-formylmethionyl-tRNA(fMet) <-> 10-formyltetrahydrofolate(2-) + Met-tRNA(Met) in the intracellular. 10-Formyltetrahydrofolate:L-methionyl-tRNA N-formyltransferase (EC 2.1.2.9), encoded by Bpet4726.
- H(+) + diphosphate(3-) + AMP + Met-tRNA(Met) <-> ATP + L-methionine zwitterion + tRNA(Met) in the intracellular. L-Methionine:tRNAMet ligase (AMP-forming) (EC 6.1.1.10), encoded by Bpet4096 or MetaCyc_GJBO_4159_MONOMER.
- H(+) + ATP + L-cysteine zwitterion + tRNA(Cys) <-> diphosphate(3-) + AMP + L-cysteinyl-tRNA(Cys) in the intracellular. L-Cysteine:tRNA(Cys) ligase (AMP-forming) (EC 6.1.1.16), encoded by Bpet3451 or MetaCyc_GJBO_3501_MONOMER.
- ATP + L-glutamate + tRNA(Glu) <-> diphosphate(3-) + AMP + L-glutamyl-tRNA(Glu) in the intracellular. L-glutamate:tRNA(Glu) ligase (AMP-forming) (EC 6.1.1.17, 6.1.1.24), encoded by Bpet0588 or MetaCyc_GJBO_37_MONOMER or MetaCyc_GJBO_591_MONOMER.
- H2O + ATP + L-glutamine zwitterion + L-glutamyl-tRNA(Glu) <-> 2 H(+) + ADP + L-glutamate + Gln-tRNA(Gln) + phosphate in the intracellular. Glu-tRNA(Gln):L-glutamine amido-ligase(ADP-forming) (EC 6.3.5.7), encoded by Bpet0424 or Bpet0425 or Bpet0426 or Bpet0846 or Bpet1417 or Bpet2232 or MetaCyc_GJBO_427_MONOMER or MetaCyc_GJBO_428_MONOMER or MetaCyc_GJBO_429_MONOMER or MetaCyc_GJBO_1433_MONOMER.
- H(+) + diphosphate(3-) + AMP + Gln-tRNA(Gln) <-> ATP + L-glutamine zwitterion + tRNA(Gln) in the intracellular. L-Glutamine:tRNA(Gln) ligase (AMP-forming) (EC 6.1.1.18), encoded by Bpet0894 or MetaCyc_GJBO_905_MONOMER.
- H2O + ATP + L-glutamine zwitterion + L-aspartyl-tRNA(Asn) <-> 2 H(+) + ADP + L-glutamate + Asn-tRNA(Asn) + phosphate in the intracellular. Asp-tRNA(Asn):L-glutamine amido-ligase (ADP-forming) (EC 6.3.5.6), encoded by Bpet0424 or Bpet0425 or Bpet0426 or Bpet0846 or Bpet1417 or Bpet2232 or MetaCyc_GJBO_1433_MONOMER.
- H(+) + diphosphate(3-) + AMP + Asn-tRNA(Asn) <-> L-asparagine zwitterion + ATP + tRNA(Asn) in the intracellular. L-Asparagine:tRNA(Asn) ligase (AMP-forming) (EC 6.1.1.22), no gene assigned.
- ATP + L-aspartate(1-) + tRNA(Asn) <-> diphosphate(3-) + AMP + L-aspartyl-tRNA(Asn) in the intracellular. L-Aspartate:tRNAAsp ligase (AMP-forming) (EC 6.1.1.-, 6.1.1.23), no gene assigned.
- ATP + L-aspartate(1-) + tRNA(Asp) <-> diphosphate(3-) + AMP + L-aspartyl-tRNA(Asn) in the intracellular. L-Aspartate:tRNA(Asp) ligase (AMP-forming) (EC 6.1.1.12, 6.1.1.23), encoded by Bpet4847 or MetaCyc_GJBO_4918_MONOMER.
- H(+) + diphosphate(3-) + AMP + L-isoleucyl-tRNA(Ile) <-> L-isoleucine zwitterion + ATP + tRNA(Ile) in the intracellular. L-Isoleucine:tRNA(Ile) ligase (AMP-forming) (EC 6.1.1.5), encoded by Bpet2814 or MetaCyc_GJBO_2847_MONOMER.
- H(+) + diphosphate(3-) + AMP + L-histidyl-tRNA(His) <-> L-histidine zwitterion + ATP + tRNA(His) in the intracellular. L-Histidine:tRNA(His) ligase (AMP-forming) (EC 6.1.1.21), encoded by Bpet2020 or MetaCyc_GJBO_2045_MONOMER.
- H(+) + diphosphate(3-) + AMP + L-phenylalanyl-tRNA(Phe) <-> ATP + tRNA(Phe) + L-phenylalanine in the intracellular. L-Phenylalanine:tRNA(Ala) ligase (AMP-forming) (EC 6.1.1.20), encoded by Bpet2640 or Bpet2641 or MetaCyc_GJBO_2668_MONOMER or MetaCyc_GJBO_2669_MONOMER.
- 2 H(+) + diphosphate(3-) + AMP + Arg-tRNA(Arg) <-> ATP + L-argininium(1+) + tRNA(Arg) in the intracellular. L-Arginine:tRNA(Arg) ligase (AMP-forming) (EC 6.1.1.19), encoded by Bpet0069 or MetaCyc_GJBO_69_MONOMER.
- H(+) + diphosphate(3-) + AMP + glycyl-tRNA(Gly) <-> glycine + ATP + tRNA(Gly) in the intracellular. glycine:tRNA(Gly) ligase (AMP-forming) (EC 6.1.1.14), encoded by Bpet0778 or Bpet0779 or MetaCyc_GJBO_789_MONOMER or MetaCyc_GJBO_790_MONOMER.
- H(+) + diphosphate(3-) + AMP + L-seryl-tRNA(Ser) <-> ATP + L-serine + tRNA(Ser) in the intracellular. L-Serine:tRNA(Ser) ligase (AMP-forming) (EC 6.1.1.11), encoded by Bpet1587 or MetaCyc_GJBO_1607_MONOMER.
- H(+) + ATP + L-serine + tRNA(Sec) <-> diphosphate(3-) + AMP + L-seryl-tRNA(Sec) in the intracellular. L-serine:tRNASec ligase (AMP-forming) (EC 6.1.1.11), encoded by Bpet1587 or MetaCyc_GJBO_1607_MONOMER.
- H(+) + diphosphate(3-) + AMP + L-valyl-tRNA(Val) <-> L-valine zwitterion + ATP + tRNA(Val) in the intracellular. L-Valine:tRNAVal ligase (AMP-forming) (EC 6.1.1.9), encoded by Bpet2015 or MetaCyc_GJBO_2040_MONOMER.
- H(+) + diphosphate(3-) + AMP + Ala-tRNA(Ala) <-> ATP + L-alanine zwitterion + tRNA(Ala) in the intracellular. L-Alanine:tRNA(Ala) ligase (AMP-forming) (EC 6.1.1.7), encoded by Bpet2002 or MetaCyc_GJBO_1358_MONOMER or MetaCyc_GJBO_2027_MONOMER.
- H(+) + ATP + L-lysinium(1+) + MNXM95609 <-> diphosphate(3-) + AMP + L-lysyl-tRNA(Lys) in the intracellular. L-Lysine:tRNALys ligase (AMP-forming) (EC 6.1.1.6), encoded by Bpet2768 or MetaCyc_GJBO_2800_MONOMER.
- H(+) + diphosphate(3-) + AMP + Leu-tRNA(Leu) <-> L-leucine zwitterion + ATP + tRNA(Leu) in the intracellular. L-Leucine:tRNA(Leu) ligase (AMP-forming) (EC 6.1.1.4), encoded by Bpet3324 or MetaCyc_GJBO_3366_MONOMER.
- H(+) + diphosphate(3-) + AMP + L-threonyl-tRNA(Thr) <-> L-threonine zwitterion + ATP + tRNA(Thr) in the intracellular. L-Threonine:tRNA(Thr) ligase (AMP-forming) (EC 6.1.1.3), encoded by Bpet2834 or MetaCyc_GJBO_2867_MONOMER.
- H(+) + diphosphate(3-) + AMP + L-tryptophyl-tRNA(Trp) <-> ATP + tRNA(Trp) + L-tryptophan zwitterion in the intracellular. L-Tryptophan -tRNA(Trp) ligase (AMP-forming) (EC 6.1.1.2), encoded by Bpet1839 or MetaCyc_GJBO_1863_MONOMER.
- H(+) + diphosphate(3-) + AMP + L-tyrosyl-tRNA(Tyr) <-> ATP + L-tyrosine zwitterion + tRNA(Tyr) in the intracellular. L-Tyrosine:tRNA(Tyr) ligase (AMP-forming) (EC 6.1.1.1), encoded by Bpet0612 or MetaCyc_GJBO_615_MONOMER.
- H(+) + diphosphate(3-) + AMP + L-prolyl-tRNA(Pro) <-> L-proline + ATP + tRNA(Pro) in the intracellular. L-proline:tRNA(Pro) ligase (AMP-forming) (EC 6.1.1.15), encoded by Bpet0663 or MetaCyc_GJBO_668_MONOMER.
- H(+) + ATP + tRNA(Gln) + L-glutamate <-> diphosphate(3-) + AMP + L-glutamyl-tRNA(Glu) in the intracellular. L-Glutamate:tRNA(Gln) ligase (AMP-forming) (EC 6.1.1.24), encoded by MetaCyc_GJBO_591_MONOMER.
- H(+) + phosphate + L-selenocysteinyl-tRNA(Sec) <-> selenophosphate + L-seryl-tRNA(Sec) in the intracellular. selenophosphate:L-seryl-tRNASec selenium transferase (EC 2.9.1.1), no gene assigned.

Genes: Bpet4726, Bpet0588, MetaCyc_GJBO_37_MONOMER, MetaCyc_GJBO_591_MONOMER, Bpet2814, MetaCyc_GJBO_2847_MONOMER, Bpet2020, MetaCyc_GJBO_2045_MONOMER, Bpet2640, Bpet2641, MetaCyc_GJBO_2668_MONOMER, MetaCyc_GJBO_2669_MONOMER, Bpet0069, MetaCyc_GJBO_69_MONOMER, Bpet0894, MetaCyc_GJBO_905_MONOMER, Bpet3451, MetaCyc_GJBO_3501_MONOMER, Bpet0778, Bpet0779, MetaCyc_GJBO_789_MONOMER, MetaCyc_GJBO_790_MONOMER, Bpet4847, MetaCyc_GJBO_4918_MONOMER, Bpet1587, MetaCyc_GJBO_1607_MONOMER, Bpet4096, MetaCyc_GJBO_4159_MONOMER, Bpet2015, MetaCyc_GJBO_2040_MONOMER, Bpet2002, MetaCyc_GJBO_1358_MONOMER, MetaCyc_GJBO_2027_MONOMER, Bpet2768, MetaCyc_GJBO_2800_MONOMER, Bpet3324, MetaCyc_GJBO_3366_MONOMER, Bpet2834, MetaCyc_GJBO_2867_MONOMER, Bpet1839, MetaCyc_GJBO_1863_MONOMER, Bpet0612, MetaCyc_GJBO_615_MONOMER, Bpet0663, MetaCyc_GJBO_668_MONOMER, Bpet0424, Bpet0425, Bpet0426, Bpet0846, Bpet1417, Bpet2232, MetaCyc_GJBO_427_MONOMER, MetaCyc_GJBO_428_MONOMER, MetaCyc_GJBO_429_MONOMER, MetaCyc_GJBO_1433_MONOMER

Subsystem: Aminoacyl-tRNA biosynthesis